Cardiolipin Biosynthesis CL(a-13:0/i-24:0/i-20:0/i-18:0) (SMP0049063, PW049971)

Organism: Homo sapiens
Category: Disease

Description
Cardiolipin (CL) is an important component of the inner mitochondrial membrane where it constitutes about 20% of the total lipid composition. It is essential for the optimal function of numerous enzymes that are involved in mitochondrial energy metabolism. (Wikipedia) Cardiolipin biosynthesis occurs mainly in the mitochondria, but there also exists an alternative synthesis route for CDP-diacylglycerol that takes place in the endoplasmic reticulum. This second route may supplement this pathway. All membrane-localized enzymes are coloured dark green in the image. First, dihydroxyacetone phosphate (or glycerone phosphate) from glycolysis is used by the cytosolic enzyme glycerol-3-phosphate dehydrogenase [NAD(+)] to synthesize sn-glycerol 3-phosphate. Second, the mitochondrial outer membrane enzyme glycerol-3-phosphate acyltransferase esterifies an acyl-group to the sn-1 position of sn-glycerol 3-phosphate to form 1-acyl-sn-glycerol 3-phosphate (lysophosphatidic acid or LPA). Third, the enzyme 1-acyl-sn-glycerol-3-phosphate acyltransferase converts LPA into phosphatidic acid (PA or 1,2-diacyl-sn-glycerol 3-phosphate) by esterifying an acyl-group to the sn-2 position of the glycerol backbone. PA is then transferred to the inner mitochondrial membrane to continue cardiolipin synthesis. Fourth, magnesium-dependent phosphatidate cytidylyltransferase catalyzes the conversion of PA into CDP-diacylglycerol. Fifth, CDP-diacylglycerol--glycerol-3-phosphate 3-phosphatidyltransferase synthesizes phosphatidylglycerophosphate (PGP). Sixth, phosphatidylglycerophosphatase and protein-tyrosine phosphatase dephosphorylates PGP to form phosphatidylglycerol (PG). Last, cardiolipin synthase catalyzes the synthesis of cardiolipin by transferring a phosphatidyl group from a second CDP-diacylglycerol to PG. It requires a divalent metal cation cofactor. Newly synthesized cardiolipins undergo remodeling, a process carried out by the enzyme tafazzin. A mutated tafazzin gene disrupts this post-synthetic remodeling and causes Barth syndrome (BTHS), an X-linked human disease (PMID: 16973164). BTHS patients seem to lack acyl specificity and consequently, many potential cardiolipin species can exist (PMID: 16226238).

Reactions
1. NADH + Dihydroxyacetone phosphate + Hydrogen Ion => NAD + Glycerol 3-phosphate; catalyst: Glycerol-3-phosphate dehydrogenase [NAD(+)], cytoplasmic (GPD1)
2. Anteisotridecanoyl-CoA + Glycerol 3-phosphate => Coenzyme A + LPA(a-13:0/0:0); catalyst: Glycerol-3-phosphate acyltransferase 1, mitochondrial (GPAM)
3. Isotetracosanoyl-CoA + LPA(a-13:0/0:0) => Coenzyme A + PA(a-13:0/i-24:0); catalyst: 1-acyl-sn-glycerol-3-phosphate acyltransferase epsilon (AGPAT5)
4. PA(a-13:0/i-24:0) + Cytidine triphosphate => CDP-DG(a-13:0/i-24:0) + Pyrophosphate; catalyst: Phosphatidate cytidylyltransferase 2 (CDS2); EC 2.7.7.41
5. CDP-DG(a-13:0/i-24:0) + Glycerol 3-phosphate => Cytidine monophosphate + PGP(a-13:0/i-24:0); catalyst: CDP-diacylglycerol--glycerol-3-phosphate 3-phosphatidyltransferase, mitochondrial (PGS1); EC 2.7.8.5
6. Water + PGP(a-13:0/i-24:0) => PG(a-13:0/i-24:0) + Phosphate; catalyst: Phosphatidylglycerophosphatase and protein-tyrosine phosphatase 1 (PTPMT1)
7. CDP-DG(i-20:0/i-18:0) + PG(a-13:0/i-24:0) => Cytidine monophosphate + CL(a-13:0/i-24:0/i-20:0/i-18:0); catalyst: Cardiolipin synthase (CRLS1)

Linked pathways
Glycolysis via Dihydroxyacetone phosphate

Proteins
Phosphatidate cytidylyltransferase 2 (CDS2, O95674); Cardiolipin synthase (CRLS1, Q9UJA2); CDP-diacylglycerol--glycerol-3-phosphate 3-phosphatidyltransferase, mitochondrial (PGS1, Q32NB8); Glycerol-3-phosphate acyltransferase 1, mitochondrial (GPAM, Q9HCL2); Glycerol-3-phosphate dehydrogenase [NAD(+)], cytoplasmic (GPD1, P21695); Phosphatidylglycerophosphatase and protein-tyrosine phosphatase 1 (PTPMT1, Q8WUK0); 1-acyl-sn-glycerol-3-phosphate acyltransferase epsilon (AGPAT5, Q9NUQ2)

Metabolites
Anteisotridecanoyl-CoA; CDP-DG(a-13:0/i-24:0); CDP-DG(i-20:0/i-18:0); CL(a-13:0/i-24:0/i-20:0/i-18:0); Coenzyme A; Cytidine monophosphate; Cytidine triphosphate; Dihydroxyacetone phosphate; Glycerol 3-phosphate; Hydrogen Ion; Isotetracosanoyl-CoA; LPA(a-13:0/0:0); NAD; NADH; PA(a-13:0/i-24:0); PG(a-13:0/i-24:0); PGP(a-13:0/i-24:0); Phosphate; Pyrophosphate; Water

References
PMID 16678169, PMID 21173190, PMID 22409430, PMID 18238778, PMID 16460752, PMID 24549054, PMID 7772607, PMID 14702039, PMID 17974005